One subsystem of MCF7model_modified (SysBioChalmers/EnzymeConstrained_humanModels), a genome-scale metabolic model of Homo sapiens: 905 reactions and 125 genes (part 2 of 4).

219. HMR_5627
   asparagine [cytosol] + glutamine [extracellular] + Na+ [extracellular] → asparagine [extracellular] + glutamine [cytosol] + Na+ [cytosol]
   Genes: SLC7A6 or SLC1A5

220. HMR_5755
   asparagine [extracellular] + Na+ [extracellular] + serine [cytosol] → asparagine [cytosol] + Na+ [cytosol] + serine [extracellular]
   Genes: SLC7A6 or SLC1A5

221. HMR_5642
   asparagine [cytosol] + Na+ [extracellular] + serine [extracellular] → asparagine [extracellular] + Na+ [cytosol] + serine [cytosol]
   Genes: SLC7A6 or SLC1A5

222. HMR_5756
   asparagine [extracellular] + methionine [cytosol] + Na+ [extracellular] → asparagine [cytosol] + methionine [extracellular] + Na+ [cytosol]
   Genes: SLC7A6

223. HMR_5657
   asparagine [cytosol] + methionine [extracellular] + Na+ [extracellular] → asparagine [extracellular] + methionine [cytosol] + Na+ [cytosol]
   Genes: SLC7A6 or SLC7A5

224. HMR_5757
   asparagine [extracellular] + Na+ [extracellular] + tryptophan [cytosol] → asparagine [cytosol] + Na+ [cytosol] + tryptophan [extracellular]
   Genes: SLC7A6

225. HMR_5672
   asparagine [cytosol] + Na+ [extracellular] + tryptophan [extracellular] → asparagine [extracellular] + Na+ [cytosol] + tryptophan [cytosol]
   Genes: SLC7A6 or SLC7A5

226. HMR_5758
   asparagine [extracellular] + Na+ [extracellular] + phenylalanine [cytosol] → asparagine [cytosol] + Na+ [cytosol] + phenylalanine [extracellular]
   Genes: SLC7A6

227. HMR_5687
   asparagine [cytosol] + Na+ [extracellular] + phenylalanine [extracellular] → asparagine [extracellular] + Na+ [cytosol] + phenylalanine [cytosol]
   Genes: SLC7A6

228. HMR_5759
   asparagine [extracellular] + Na+ [extracellular] + tyrosine [cytosol] → asparagine [cytosol] + Na+ [cytosol] + tyrosine [extracellular]
   Genes: SLC7A6

229. HMR_5702
   asparagine [cytosol] + Na+ [extracellular] + tyrosine [extracellular] → asparagine [extracellular] + Na+ [cytosol] + tyrosine [cytosol]
   Genes: SLC7A6

230. HMR_5760
   asparagine [extracellular] + cysteine [cytosol] + Na+ [extracellular] → asparagine [cytosol] + cysteine [extracellular] + Na+ [cytosol]
   Genes: SLC7A6 or SLC1A5

231. HMR_5717
   asparagine [cytosol] + cysteine [extracellular] + Na+ [extracellular] → asparagine [extracellular] + cysteine [cytosol] + Na+ [cytosol]
   Genes: SLC7A6 or SLC1A5 or SLC1A4

232. HMR_5761
   asparagine [extracellular] + leucine [cytosol] + Na+ [extracellular] → asparagine [cytosol] + leucine [extracellular] + Na+ [cytosol]
   Genes: SLC7A6

233. HMR_5732
   asparagine [cytosol] + leucine [extracellular] + Na+ [extracellular] → asparagine [extracellular] + leucine [cytosol] + Na+ [cytosol]
   Genes: SLC7A6

234. HMR_5762
   asparagine [extracellular] + Na+ [extracellular] + proline [cytosol] → asparagine [cytosol] + Na+ [cytosol] + proline [extracellular]
   Genes: SLC7A6

235. HMR_5747
   asparagine [cytosol] + Na+ [extracellular] + proline [extracellular] → asparagine [extracellular] + Na+ [cytosol] + proline [cytosol]
   Genes: SLC7A6

236. HMR_5763
   asparagine [extracellular] + Na+ [extracellular] + valine [cytosol] → asparagine [cytosol] + Na+ [cytosol] + valine [extracellular]
   Genes: SLC7A6

237. HMR_5778
   asparagine [cytosol] + Na+ [extracellular] + valine [extracellular] → asparagine [extracellular] + Na+ [cytosol] + valine [cytosol]
   Genes: SLC7A6

238. HMR_5764
   asparagine [extracellular] + Na+ [extracellular] + threonine [cytosol] → asparagine [cytosol] + Na+ [cytosol] + threonine [extracellular]
   Genes: SLC7A6 or SLC1A5

239. HMR_5793
   asparagine [cytosol] + Na+ [extracellular] + threonine [extracellular] → asparagine [extracellular] + Na+ [cytosol] + threonine [cytosol]
   Genes: SLC7A6 or SLC1A5

240. HMR_5765
   asparagine [extracellular] + homoserine [cytosol] + Na+ [extracellular] → asparagine [cytosol] + homoserine [extracellular] + Na+ [cytosol]
   Genes: SLC7A6

241. HMR_5808
   asparagine [cytosol] + homoserine [extracellular] + Na+ [extracellular] → asparagine [extracellular] + homoserine [cytosol] + Na+ [cytosol]
   Genes: SLC7A6

242. HMR_5766
   asparagine [extracellular] + isoleucine [cytosol] + Na+ [extracellular] → asparagine [cytosol] + isoleucine [extracellular] + Na+ [cytosol]
   Genes: SLC7A6

243. HMR_5823
   asparagine [cytosol] + isoleucine [extracellular] + Na+ [extracellular] → asparagine [extracellular] + isoleucine [cytosol] + Na+ [cytosol]
   Genes: SLC7A6

244. HMR_5882
   asparagine [extracellular] + lysine [cytosol] + Na+ [extracellular] → asparagine [cytosol] + lysine [extracellular] + Na+ [cytosol]
   Genes: SLC7A6

245. HMR_5918
   asparagine [cytosol] + lysine [extracellular] → asparagine [extracellular] + lysine [cytosol]
   Genes: SLC7A6

246. HMR_5884
   asparagine [extracellular] + Na+ [extracellular] + ornithine [cytosol] → asparagine [cytosol] + Na+ [cytosol] + ornithine [extracellular]
   Genes: SLC7A6

247. HMR_5950
   asparagine [cytosol] + ornithine [extracellular] → asparagine [extracellular] + ornithine [cytosol]
   Genes: SLC7A6

248. HMR_5885
   asparagine [extracellular] + histidine [cytosol] + Na+ [extracellular] → asparagine [cytosol] + histidine [extracellular] + Na+ [cytosol]
   Genes: SLC7A6

249. HMR_5966
   asparagine [cytosol] + histidine [extracellular] → asparagine [extracellular] + histidine [cytosol]
   Genes: SLC7A6

250. HMR_5886
   asparagine [extracellular] + citrulline [cytosol] + Na+ [extracellular] → asparagine [cytosol] + citrulline [extracellular] + Na+ [cytosol]
   Genes: SLC7A6

251. HMR_5982
   asparagine [cytosol] + citrulline [extracellular] → asparagine [extracellular] + citrulline [cytosol]
   Genes: SLC7A6

252. HMR_6382
   asparagine [extracellular] + H+ [cytosol] + Na+ [extracellular] → asparagine [cytosol] + H+ [extracellular] + Na+ [cytosol]
   Genes: ENSG00000087916 or SLC38A1 or SLC38A2

253. HMR_5586
   citrulline [cytosol] + histidine [extracellular] ⇌ citrulline [extracellular] + histidine [cytosol]
   Genes: SLC7A6 or SLC7A5

254. HMR_5971
   citrulline [extracellular] + glycine [cytosol] → citrulline [cytosol] + glycine [extracellular]
   Genes: SLC7A6

255. HMR_5831
   citrulline [cytosol] + glycine [extracellular] + Na+ [extracellular] → citrulline [extracellular] + glycine [cytosol] + Na+ [cytosol]
   Genes: SLC7A6

256. HMR_5973
   citrulline [extracellular] + glutamine [cytosol] → citrulline [cytosol] + glutamine [extracellular]
   Genes: SLC7A6

257. HMR_5841
   citrulline [cytosol] + glutamine [extracellular] + Na+ [extracellular] → citrulline [extracellular] + glutamine [cytosol] + Na+ [cytosol]
   Genes: SLC7A6

258. HMR_5974
   citrulline [extracellular] + serine [cytosol] → citrulline [cytosol] + serine [extracellular]
   Genes: SLC7A6

259. HMR_5846
   citrulline [cytosol] + Na+ [extracellular] + serine [extracellular] → citrulline [extracellular] + Na+ [cytosol] + serine [cytosol]
   Genes: SLC7A6

260. HMR_5975
   citrulline [extracellular] + methionine [cytosol] → citrulline [cytosol] + methionine [extracellular]
   Genes: SLC7A6

261. HMR_5851
   citrulline [cytosol] + methionine [extracellular] + Na+ [extracellular] → citrulline [extracellular] + methionine [cytosol] + Na+ [cytosol]
   Genes: SLC7A6

262. HMR_5976
   citrulline [extracellular] + tryptophan [cytosol] → citrulline [cytosol] + tryptophan [extracellular]
   Genes: SLC7A6

263. HMR_5856
   citrulline [cytosol] + Na+ [extracellular] + tryptophan [extracellular] → citrulline [extracellular] + Na+ [cytosol] + tryptophan [cytosol]
   Genes: SLC7A6

264. HMR_5977
   citrulline [extracellular] + phenylalanine [cytosol] → citrulline [cytosol] + phenylalanine [extracellular]
   Genes: SLC7A6

265. HMR_5861
   citrulline [cytosol] + Na+ [extracellular] + phenylalanine [extracellular] → citrulline [extracellular] + Na+ [cytosol] + phenylalanine [cytosol]
   Genes: SLC7A6

266. HMR_5978
   citrulline [extracellular] + tyrosine [cytosol] → citrulline [cytosol] + tyrosine [extracellular]
   Genes: SLC7A6

267. HMR_5866
   citrulline [cytosol] + Na+ [extracellular] + tyrosine [extracellular] → citrulline [extracellular] + Na+ [cytosol] + tyrosine [cytosol]
   Genes: SLC7A6

268. HMR_5979
   citrulline [extracellular] + cysteine [cytosol] → citrulline [cytosol] + cysteine [extracellular]
   Genes: SLC7A6

269. HMR_5871
   citrulline [cytosol] + cysteine [extracellular] + Na+ [extracellular] → citrulline [extracellular] + cysteine [cytosol] + Na+ [cytosol]
   Genes: SLC7A6

270. HMR_5980
   citrulline [extracellular] + leucine [cytosol] → citrulline [cytosol] + leucine [extracellular]
   Genes: SLC7A6

271. HMR_5876
   citrulline [cytosol] + leucine [extracellular] + Na+ [extracellular] → citrulline [extracellular] + leucine [cytosol] + Na+ [cytosol]
   Genes: SLC7A6

272. HMR_5981
   citrulline [extracellular] + proline [cytosol] → citrulline [cytosol] + proline [extracellular]
   Genes: SLC7A6

273. HMR_5881
   citrulline [cytosol] + Na+ [extracellular] + proline [extracellular] → citrulline [extracellular] + Na+ [cytosol] + proline [cytosol]
   Genes: SLC7A6

274. HMR_5983
   citrulline [extracellular] + valine [cytosol] → citrulline [cytosol] + valine [extracellular]
   Genes: SLC7A6

275. HMR_5891
   citrulline [cytosol] + Na+ [extracellular] + valine [extracellular] → citrulline [extracellular] + Na+ [cytosol] + valine [cytosol]
   Genes: SLC7A6

276. HMR_5984
   citrulline [extracellular] + threonine [cytosol] → citrulline [cytosol] + threonine [extracellular]
   Genes: SLC7A6

277. HMR_5896
   citrulline [cytosol] + Na+ [extracellular] + threonine [extracellular] → citrulline [extracellular] + Na+ [cytosol] + threonine [cytosol]
   Genes: SLC7A6

278. HMR_5985
   citrulline [extracellular] + homoserine [cytosol] → citrulline [cytosol] + homoserine [extracellular]
   Genes: SLC7A6

279. HMR_5901
   citrulline [cytosol] + homoserine [extracellular] + Na+ [extracellular] → citrulline [extracellular] + homoserine [cytosol] + Na+ [cytosol]
   Genes: SLC7A6

280. HMR_5986
   citrulline [extracellular] + isoleucine [cytosol] → citrulline [cytosol] + isoleucine [extracellular]
   Genes: SLC7A6

281. HMR_5906
   citrulline [cytosol] + isoleucine [extracellular] + Na+ [extracellular] → citrulline [extracellular] + isoleucine [cytosol] + Na+ [cytosol]
   Genes: SLC7A6

282. HMR_5499
   glutamine [cytosol] + isoleucine [extracellular] ⇌ glutamine [extracellular] + isoleucine [cytosol]
   Genes: SLC7A5

283. HMR_5493
   glutamine [cytosol] + leucine [extracellular] ⇌ glutamine [extracellular] + leucine [cytosol]
   Genes: SLC7A5

284. HMR_5494
   glutamine [cytosol] + proline [extracellular] ⇌ glutamine [extracellular] + proline [cytosol]
   Genes: SLC7A5

285. HMR_5496
   glutamine [cytosol] + valine [extracellular] ⇌ glutamine [extracellular] + valine [cytosol]
   Genes: SLC7A5

286. HMR_5497
   glutamine [cytosol] + threonine [extracellular] ⇌ glutamine [extracellular] + threonine [cytosol]
   Genes: SLC7A5 or SLC3A2

287. HMR_5498
   glutamine [cytosol] + homoserine [extracellular] ⇌ glutamine [extracellular] + homoserine [cytosol]
   Genes: SLC7A5

288. HMR_5617
   glutamine [extracellular] + glycine [cytosol] + Na+ [extracellular] → glutamine [cytosol] + glycine [extracellular] + Na+ [cytosol]
   Genes: SLC7A6 or SLC7A5

289. HMR_5588
   glutamine [cytosol] + glycine [extracellular] + Na+ [extracellular] → glutamine [extracellular] + glycine [cytosol] + Na+ [cytosol]
   Genes: SLC7A6 or SLC7A5

290. HMR_5619
   glutamine [extracellular] + Na+ [extracellular] + serine [cytosol] → glutamine [cytosol] + Na+ [cytosol] + serine [extracellular]
   Genes: SLC7A6 or SLC1A5

291. HMR_5634
   glutamine [cytosol] + Na+ [extracellular] + serine [extracellular] → glutamine [extracellular] + Na+ [cytosol] + serine [cytosol]
   Genes: SLC7A6 or SLC1A5

292. HMR_5620
   glutamine [extracellular] + methionine [cytosol] + Na+ [extracellular] → glutamine [cytosol] + methionine [extracellular] + Na+ [cytosol]
   Genes: SLC7A6 or SLC7A5

293. HMR_5649
   glutamine [cytosol] + methionine [extracellular] + Na+ [extracellular] → glutamine [extracellular] + methionine [cytosol] + Na+ [cytosol]
   Genes: SLC7A6 or SLC7A5

294. HMR_5621
   glutamine [extracellular] + Na+ [extracellular] + tryptophan [cytosol] → glutamine [cytosol] + Na+ [cytosol] + tryptophan [extracellular]
   Genes: SLC7A6 or SLC7A5

295. HMR_5664
   glutamine [cytosol] + Na+ [extracellular] + tryptophan [extracellular] → glutamine [extracellular] + Na+ [cytosol] + tryptophan [cytosol]
   Genes: SLC7A6 or SLC7A5

296. HMR_5622
   glutamine [extracellular] + Na+ [extracellular] + phenylalanine [cytosol] → glutamine [cytosol] + Na+ [cytosol] + phenylalanine [extracellular]
   Genes: SLC7A6 or SLC7A5

297. HMR_5679
   glutamine [cytosol] + Na+ [extracellular] + phenylalanine [extracellular] → glutamine [extracellular] + Na+ [cytosol] + phenylalanine [cytosol]
   Genes: SLC7A6

298. HMR_5623
   glutamine [extracellular] + Na+ [extracellular] + tyrosine [cytosol] → glutamine [cytosol] + Na+ [cytosol] + tyrosine [extracellular]
   Genes: SLC7A6 or SLC7A5

299. HMR_5694
   glutamine [cytosol] + Na+ [extracellular] + tyrosine [extracellular] → glutamine [extracellular] + Na+ [cytosol] + tyrosine [cytosol]
   Genes: SLC7A6

300. HMR_5624
   cysteine [cytosol] + glutamine [extracellular] + Na+ [extracellular] → cysteine [extracellular] + glutamine [cytosol] + Na+ [cytosol]
   Genes: SLC7A6 or SLC1A5

301. HMR_5553
   cysteine [cytosol] + valine [extracellular] ⇌ cysteine [extracellular] + valine [cytosol]
   Genes: SLC7A5

302. HMR_5554
   cysteine [cytosol] + threonine [extracellular] ⇌ cysteine [extracellular] + threonine [cytosol]
   Genes: SLC7A5

303. HMR_5555
   cysteine [cytosol] + homoserine [extracellular] ⇌ cysteine [extracellular] + homoserine [cytosol]
   Genes: SLC7A5

304. HMR_5556
   cysteine [cytosol] + isoleucine [extracellular] ⇌ cysteine [extracellular] + isoleucine [cytosol]
   Genes: SLC7A5

305. HMR_5707
   cysteine [extracellular] + glycine [cytosol] + Na+ [extracellular] → cysteine [cytosol] + glycine [extracellular] + Na+ [cytosol]
   Genes: SLC7A6

306. HMR_5594
   cysteine [cytosol] + glycine [extracellular] + Na+ [extracellular] → cysteine [extracellular] + glycine [cytosol] + Na+ [cytosol]
   Genes: SLC7A6 or SLC7A5

307. HMR_5709
   cysteine [extracellular] + glutamine [cytosol] + Na+ [extracellular] → cysteine [cytosol] + glutamine [extracellular] + Na+ [cytosol]
   Genes: SLC7A6 or SLC1A5 or SLC1A4

308. HMR_5639
   cysteine [cytosol] + Na+ [extracellular] + serine [extracellular] → cysteine [extracellular] + Na+ [cytosol] + serine [cytosol]
   Genes: SLC7A6 or SLC1A5 or SLC1A4

309. HMR_5710
   cysteine [extracellular] + Na+ [extracellular] + serine [cytosol] → cysteine [cytosol] + Na+ [cytosol] + serine [extracellular]
   Genes: SLC7A6 or SLC1A5 or SLC1A4

310. HMR_5654
   cysteine [cytosol] + methionine [extracellular] + Na+ [extracellular] → cysteine [extracellular] + methionine [cytosol] + Na+ [cytosol]
   Genes: SLC7A6 or SLC7A5

311. HMR_5711
   cysteine [extracellular] + methionine [cytosol] + Na+ [extracellular] → cysteine [cytosol] + methionine [extracellular] + Na+ [cytosol]
   Genes: SLC7A6

312. HMR_5669
   cysteine [cytosol] + Na+ [extracellular] + tryptophan [extracellular] → cysteine [extracellular] + Na+ [cytosol] + tryptophan [cytosol]
   Genes: SLC7A6 or SLC7A5

313. HMR_5712
   cysteine [extracellular] + Na+ [extracellular] + tryptophan [cytosol] → cysteine [cytosol] + Na+ [cytosol] + tryptophan [extracellular]
   Genes: SLC7A6

314. HMR_5684
   cysteine [cytosol] + Na+ [extracellular] + phenylalanine [extracellular] → cysteine [extracellular] + Na+ [cytosol] + phenylalanine [cytosol]
   Genes: SLC7A6

315. HMR_5713
   cysteine [extracellular] + Na+ [extracellular] + phenylalanine [cytosol] → cysteine [cytosol] + Na+ [cytosol] + phenylalanine [extracellular]
   Genes: SLC7A6

316. HMR_5699
   cysteine [cytosol] + Na+ [extracellular] + tyrosine [extracellular] → cysteine [extracellular] + Na+ [cytosol] + tyrosine [cytosol]
   Genes: SLC7A6

317. HMR_5714
   cysteine [extracellular] + Na+ [extracellular] + tyrosine [cytosol] → cysteine [cytosol] + Na+ [cytosol] + tyrosine [extracellular]
   Genes: SLC7A6

318. HMR_5730
   cysteine [cytosol] + leucine [extracellular] + Na+ [extracellular] → cysteine [extracellular] + leucine [cytosol] + Na+ [cytosol]
   Genes: SLC7A6

319. HMR_5715
   cysteine [extracellular] + leucine [cytosol] + Na+ [extracellular] → cysteine [cytosol] + leucine [extracellular] + Na+ [cytosol]
   Genes: SLC7A6

320. HMR_5745
   cysteine [cytosol] + Na+ [extracellular] + proline [extracellular] → cysteine [extracellular] + Na+ [cytosol] + proline [cytosol]
   Genes: SLC7A6

321. HMR_5716
   cysteine [extracellular] + Na+ [extracellular] + proline [cytosol] → cysteine [cytosol] + Na+ [cytosol] + proline [extracellular]
   Genes: SLC7A6

322. HMR_5775
   cysteine [cytosol] + Na+ [extracellular] + valine [extracellular] → cysteine [extracellular] + Na+ [cytosol] + valine [cytosol]
   Genes: SLC7A6

323. HMR_5718
   cysteine [extracellular] + Na+ [extracellular] + valine [cytosol] → cysteine [cytosol] + Na+ [cytosol] + valine [extracellular]
   Genes: SLC7A6

324. HMR_5790
   cysteine [cytosol] + Na+ [extracellular] + threonine [extracellular] → cysteine [extracellular] + Na+ [cytosol] + threonine [cytosol]
   Genes: SLC7A6 or SLC1A5 or SLC1A4

325. HMR_5719
   cysteine [extracellular] + Na+ [extracellular] + threonine [cytosol] → cysteine [cytosol] + Na+ [cytosol] + threonine [extracellular]
   Genes: SLC7A6 or SLC1A5 or SLC1A4 or SLC7A11

326. HMR_5805
   cysteine [cytosol] + homoserine [extracellular] + Na+ [extracellular] → cysteine [extracellular] + homoserine [cytosol] + Na+ [cytosol]
   Genes: SLC7A6

327. HMR_5720
   cysteine [extracellular] + homoserine [cytosol] + Na+ [extracellular] → cysteine [cytosol] + homoserine [extracellular] + Na+ [cytosol]
   Genes: SLC7A6

328. HMR_5820
   cysteine [cytosol] + isoleucine [extracellular] + Na+ [extracellular] → cysteine [extracellular] + isoleucine [cytosol] + Na+ [cytosol]
   Genes: SLC7A6

329. HMR_5721
   cysteine [extracellular] + isoleucine [cytosol] + Na+ [extracellular] → cysteine [cytosol] + isoleucine [extracellular] + Na+ [cytosol]
   Genes: SLC7A6

330. HMR_5915
   cysteine [cytosol] + lysine [extracellular] → cysteine [extracellular] + lysine [cytosol]
   Genes: SLC7A6

331. HMR_5867
   cysteine [extracellular] + lysine [cytosol] + Na+ [extracellular] → cysteine [cytosol] + lysine [extracellular] + Na+ [cytosol]
   Genes: SLC7A6

332. HMR_5947
   cysteine [cytosol] + ornithine [extracellular] → cysteine [extracellular] + ornithine [cytosol]
   Genes: SLC7A6

333. HMR_5869
   cysteine [extracellular] + Na+ [extracellular] + ornithine [cytosol] → cysteine [cytosol] + Na+ [cytosol] + ornithine [extracellular]
   Genes: SLC7A6

334. HMR_5963
   cysteine [cytosol] + histidine [extracellular] → cysteine [extracellular] + histidine [cytosol]
   Genes: SLC7A6

335. HMR_5870
   cysteine [extracellular] + histidine [cytosol] + Na+ [extracellular] → cysteine [cytosol] + histidine [extracellular] + Na+ [cytosol]
   Genes: SLC7A6

336. HMR_5070
   histidine [cytosol] ⇌ histidine [extracellular]
   Genes: SLC7A2 or SLC7A8 or SLC7A5 or SLC36A1 or SLC7A1 or SLC43A1 or SLC43A2 or SLC3A2

337. HMR_5333
   histidine [extracellular] + Na+ [extracellular] → histidine [cytosol] + Na+ [cytosol]
   Genes: ENSG00000087916 or SLC38A2

338. HMR_5580
   histidine [cytosol] + lysine [extracellular] ⇌ histidine [extracellular] + lysine [cytosol]
   Genes: SLC7A6 or SLC7A5

339. HMR_5585
   histidine [cytosol] + ornithine [extracellular] ⇌ histidine [extracellular] + ornithine [cytosol]
   Genes: SLC7A6 or SLC7A5

340. HMR_5955
   glycine [cytosol] + histidine [extracellular] → glycine [extracellular] + histidine [cytosol]
   Genes: SLC7A6

341. HMR_5320
   glycine [extracellular] + Na+ [extracellular] → glycine [cytosol] + Na+ [cytosol]
   Genes: ENSG00000087916 or SLC38A1 or SLC38A2

342. HMR_5460
   glycine [cytosol] + serine [extracellular] ⇌ glycine [extracellular] + serine [cytosol]
   Genes: SLC7A5 or SLC3A2

343. HMR_5461
   glycine [cytosol] + methionine [extracellular] ⇌ glycine [extracellular] + methionine [cytosol]
   Genes: SLC7A5

344. HMR_5462
   glycine [cytosol] + tryptophan [extracellular] ⇌ glycine [extracellular] + tryptophan [cytosol]
   Genes: SLC7A5

345. HMR_5463
   glycine [cytosol] + phenylalanine [extracellular] ⇌ glycine [extracellular] + phenylalanine [cytosol]
   Genes: SLC7A5

346. HMR_5464
   glycine [cytosol] + tyrosine [extracellular] ⇌ glycine [extracellular] + tyrosine [cytosol]
   Genes: SLC7A5

347. HMR_5466
   glycine [cytosol] + leucine [extracellular] ⇌ glycine [extracellular] + leucine [cytosol]
   Genes: SLC7A5

348. HMR_5467
   glycine [cytosol] + proline [extracellular] ⇌ glycine [extracellular] + proline [cytosol]
   Genes: SLC7A5

349. HMR_5469
   glycine [cytosol] + valine [extracellular] ⇌ glycine [extracellular] + valine [cytosol]
   Genes: SLC7A5

350. HMR_5470
   glycine [cytosol] + threonine [extracellular] ⇌ glycine [extracellular] + threonine [cytosol]
   Genes: SLC7A5 or SLC3A2

351. HMR_5471
   glycine [cytosol] + homoserine [extracellular] ⇌ glycine [extracellular] + homoserine [cytosol]
   Genes: SLC7A5

352. HMR_5589
   glycine [extracellular] + Na+ [extracellular] + serine [cytosol] → glycine [cytosol] + Na+ [cytosol] + serine [extracellular]
   Genes: SLC7A6 or SLC7A5

353. HMR_5632
   glycine [cytosol] + Na+ [extracellular] + serine [extracellular] → glycine [extracellular] + Na+ [cytosol] + serine [cytosol]
   Genes: SLC7A6 or SLC7A5

354. HMR_5590
   glycine [extracellular] + methionine [cytosol] + Na+ [extracellular] → glycine [cytosol] + methionine [extracellular] + Na+ [cytosol]
   Genes: SLC7A6 or SLC7A5

355. HMR_5647
   glycine [cytosol] + methionine [extracellular] + Na+ [extracellular] → glycine [extracellular] + methionine [cytosol] + Na+ [cytosol]
   Genes: SLC7A6 or SLC7A5

356. HMR_5591
   glycine [extracellular] + Na+ [extracellular] + tryptophan [cytosol] → glycine [cytosol] + Na+ [cytosol] + tryptophan [extracellular]
   Genes: SLC7A6 or SLC7A5

357. HMR_5662
   glycine [cytosol] + Na+ [extracellular] + tryptophan [extracellular] → glycine [extracellular] + Na+ [cytosol] + tryptophan [cytosol]
   Genes: SLC7A6 or SLC7A5

358. HMR_5592
   glycine [extracellular] + Na+ [extracellular] + phenylalanine [cytosol] → glycine [cytosol] + Na+ [cytosol] + phenylalanine [extracellular]
   Genes: SLC7A6 or SLC7A5

359. HMR_5677
   glycine [cytosol] + Na+ [extracellular] + phenylalanine [extracellular] → glycine [extracellular] + Na+ [cytosol] + phenylalanine [cytosol]
   Genes: SLC7A6

360. HMR_5593
   glycine [extracellular] + Na+ [extracellular] + tyrosine [cytosol] → glycine [cytosol] + Na+ [cytosol] + tyrosine [extracellular]
   Genes: SLC7A6 or SLC7A5

361. HMR_5692
   glycine [cytosol] + Na+ [extracellular] + tyrosine [extracellular] → glycine [extracellular] + Na+ [cytosol] + tyrosine [cytosol]
   Genes: SLC7A6

362. HMR_5595
   glycine [extracellular] + leucine [cytosol] + Na+ [extracellular] → glycine [cytosol] + leucine [extracellular] + Na+ [cytosol]
   Genes: SLC7A6 or SLC7A5

363. HMR_5722
   glycine [cytosol] + leucine [extracellular] + Na+ [extracellular] → glycine [extracellular] + leucine [cytosol] + Na+ [cytosol]
   Genes: SLC7A6

364. HMR_5596
   glycine [extracellular] + Na+ [extracellular] + proline [cytosol] → glycine [cytosol] + Na+ [cytosol] + proline [extracellular]
   Genes: SLC7A6 or SLC7A5

365. HMR_5737
   glycine [cytosol] + Na+ [extracellular] + proline [extracellular] → glycine [extracellular] + Na+ [cytosol] + proline [cytosol]
   Genes: SLC7A6

366. HMR_5598
   glycine [extracellular] + Na+ [extracellular] + valine [cytosol] → glycine [cytosol] + Na+ [cytosol] + valine [extracellular]
   Genes: SLC7A6 or SLC7A5

367. HMR_5767
   glycine [cytosol] + Na+ [extracellular] + valine [extracellular] → glycine [extracellular] + Na+ [cytosol] + valine [cytosol]
   Genes: SLC7A6

368. HMR_5599
   glycine [extracellular] + Na+ [extracellular] + threonine [cytosol] → glycine [cytosol] + Na+ [cytosol] + threonine [extracellular]
   Genes: SLC7A6 or SLC7A5

369. HMR_5782
   glycine [cytosol] + Na+ [extracellular] + threonine [extracellular] → glycine [extracellular] + Na+ [cytosol] + threonine [cytosol]
   Genes: SLC7A6

370. HMR_5600
   glycine [extracellular] + homoserine [cytosol] + Na+ [extracellular] → glycine [cytosol] + homoserine [extracellular] + Na+ [cytosol]
   Genes: SLC7A6 or SLC7A5

371. HMR_5797
   glycine [cytosol] + homoserine [extracellular] + Na+ [extracellular] → glycine [extracellular] + homoserine [cytosol] + Na+ [cytosol]
   Genes: SLC7A6

372. HMR_5601
   glycine [extracellular] + isoleucine [cytosol] + Na+ [extracellular] → glycine [cytosol] + isoleucine [extracellular] + Na+ [cytosol]
   Genes: SLC7A6 or SLC7A5

373. HMR_5812
   glycine [cytosol] + isoleucine [extracellular] + Na+ [extracellular] → glycine [extracellular] + isoleucine [cytosol] + Na+ [cytosol]
   Genes: SLC7A6

374. HMR_5827
   glycine [extracellular] + lysine [cytosol] + Na+ [extracellular] → glycine [cytosol] + lysine [extracellular] + Na+ [cytosol]
   Genes: SLC7A6

375. HMR_5907
   glycine [cytosol] + lysine [extracellular] → glycine [extracellular] + lysine [cytosol]
   Genes: SLC7A6

376. HMR_5829
   glycine [extracellular] + Na+ [extracellular] + ornithine [cytosol] → glycine [cytosol] + Na+ [cytosol] + ornithine [extracellular]
   Genes: SLC7A6

377. HMR_5939
   glycine [cytosol] + ornithine [extracellular] → glycine [extracellular] + ornithine [cytosol]
   Genes: SLC7A6

378. HMR_5830
   glycine [extracellular] + histidine [cytosol] + Na+ [extracellular] → glycine [cytosol] + histidine [extracellular] + Na+ [cytosol]
   Genes: SLC7A6

379. HMR_7644
   D-alanine [cytosol] + glycine [extracellular] ⇌ D-alanine [extracellular] + glycine [cytosol]
   Genes: SLC3A2

380. HMR_7643
   D-alanine [cytosol] + glutamine [extracellular] ⇌ D-alanine [extracellular] + glutamine [cytosol]
   Genes: SLC3A2

381. HMR_7645
   D-alanine [extracellular] + H+ [extracellular] → D-alanine [cytosol] + H+ [cytosol]
   Genes: SLC36A1

382. HMR_9190
   D-alanine [extracellular] → D-alanine [cytosol]
   Genes: SLC3A2

383. HMR_5724
   glutamine [cytosol] + leucine [extracellular] + Na+ [extracellular] → glutamine [extracellular] + leucine [cytosol] + Na+ [cytosol]
   Genes: SLC7A6

384. HMR_5625
   glutamine [extracellular] + leucine [cytosol] + Na+ [extracellular] → glutamine [cytosol] + leucine [extracellular] + Na+ [cytosol]
   Genes: SLC7A6 or SLC7A5

385. HMR_5739
   glutamine [cytosol] + Na+ [extracellular] + proline [extracellular] → glutamine [extracellular] + Na+ [cytosol] + proline [cytosol]
   Genes: SLC7A6

386. HMR_5626
   glutamine [extracellular] + Na+ [extracellular] + proline [cytosol] → glutamine [cytosol] + Na+ [cytosol] + proline [extracellular]
   Genes: SLC7A6 or SLC7A5

387. HMR_5769
   glutamine [cytosol] + Na+ [extracellular] + valine [extracellular] → glutamine [extracellular] + Na+ [cytosol] + valine [cytosol]
   Genes: SLC7A6

388. HMR_5628
   glutamine [extracellular] + Na+ [extracellular] + valine [cytosol] → glutamine [cytosol] + Na+ [cytosol] + valine [extracellular]
   Genes: SLC7A6 or SLC7A5

389. HMR_5784
   glutamine [cytosol] + Na+ [extracellular] + threonine [extracellular] → glutamine [extracellular] + Na+ [cytosol] + threonine [cytosol]
   Genes: SLC7A6 or SLC1A5

390. HMR_5629
   glutamine [extracellular] + Na+ [extracellular] + threonine [cytosol] → glutamine [cytosol] + Na+ [cytosol] + threonine [extracellular]
   Genes: SLC7A6 or SLC1A5

391. HMR_5799
   glutamine [cytosol] + homoserine [extracellular] + Na+ [extracellular] → glutamine [extracellular] + homoserine [cytosol] + Na+ [cytosol]
   Genes: SLC7A6

392. HMR_5630
   glutamine [extracellular] + homoserine [cytosol] + Na+ [extracellular] → glutamine [cytosol] + homoserine [extracellular] + Na+ [cytosol]
   Genes: SLC7A6 or SLC7A5

393. HMR_5814
   glutamine [cytosol] + isoleucine [extracellular] + Na+ [extracellular] → glutamine [extracellular] + isoleucine [cytosol] + Na+ [cytosol]
   Genes: SLC7A6

394. HMR_5631
   glutamine [extracellular] + isoleucine [cytosol] + Na+ [extracellular] → glutamine [cytosol] + isoleucine [extracellular] + Na+ [cytosol]
   Genes: SLC7A6 or SLC7A5

395. HMR_5909
   glutamine [cytosol] + lysine [extracellular] → glutamine [extracellular] + lysine [cytosol]
   Genes: SLC7A6

396. HMR_5837
   glutamine [extracellular] + lysine [cytosol] + Na+ [extracellular] → glutamine [cytosol] + lysine [extracellular] + Na+ [cytosol]
   Genes: SLC7A6

397. HMR_5941
   glutamine [cytosol] + ornithine [extracellular] → glutamine [extracellular] + ornithine [cytosol]
   Genes: SLC7A6

398. HMR_5839
   glutamine [extracellular] + Na+ [extracellular] + ornithine [cytosol] → glutamine [cytosol] + Na+ [cytosol] + ornithine [extracellular]
   Genes: SLC7A6

399. HMR_5957
   glutamine [cytosol] + histidine [extracellular] → glutamine [extracellular] + histidine [cytosol]
   Genes: SLC7A6

400. HMR_5840
   glutamine [extracellular] + histidine [cytosol] + Na+ [extracellular] → glutamine [cytosol] + histidine [extracellular] + Na+ [cytosol]
   Genes: SLC7A6

401. HMR_8733
   D-serine [cytosol] + glutamine [extracellular] ⇌ D-serine [extracellular] + glutamine [cytosol]
   Genes: SLC3A2

402. HMR_8734
   D-serine [cytosol] + glycine [extracellular] ⇌ D-serine [extracellular] + glycine [cytosol]
   Genes: SLC3A2

403. HMR 9191
   D-serine [extracellular] → D-serine [cytosol]
   Genes: SLC3A2

404. HMR_5958
   histidine [extracellular] + serine [cytosol] → histidine [cytosol] + serine [extracellular]
   Genes: SLC7A6

405. HMR_5845
   histidine [cytosol] + Na+ [extracellular] + serine [extracellular] → histidine [extracellular] + Na+ [cytosol] + serine [cytosol]
   Genes: SLC7A6

406. HMR_5959
   histidine [extracellular] + methionine [cytosol] → histidine [cytosol] + methionine [extracellular]
   Genes: SLC7A6

407. HMR_5850
   histidine [cytosol] + methionine [extracellular] + Na+ [extracellular] → histidine [extracellular] + methionine [cytosol] + Na+ [cytosol]
   Genes: SLC7A6

408. HMR_5960
   histidine [extracellular] + tryptophan [cytosol] → histidine [cytosol] + tryptophan [extracellular]
   Genes: SLC7A6

409. HMR_5855
   histidine [cytosol] + Na+ [extracellular] + tryptophan [extracellular] → histidine [extracellular] + Na+ [cytosol] + tryptophan [cytosol]
   Genes: SLC7A6

410. HMR_5961
   histidine [extracellular] + phenylalanine [cytosol] → histidine [cytosol] + phenylalanine [extracellular]
   Genes: SLC7A6

411. HMR_5860
   histidine [cytosol] + Na+ [extracellular] + phenylalanine [extracellular] → histidine [extracellular] + Na+ [cytosol] + phenylalanine [cytosol]
   Genes: SLC7A6

412. HMR_5962
   histidine [extracellular] + tyrosine [cytosol] → histidine [cytosol] + tyrosine [extracellular]
   Genes: SLC7A6

413. HMR_5865
   histidine [cytosol] + Na+ [extracellular] + tyrosine [extracellular] → histidine [extracellular] + Na+ [cytosol] + tyrosine [cytosol]
   Genes: SLC7A6

414. HMR_5964
   histidine [extracellular] + leucine [cytosol] → histidine [cytosol] + leucine [extracellular]
   Genes: SLC7A6

415. HMR_5875
   histidine [cytosol] + leucine [extracellular] + Na+ [extracellular] → histidine [extracellular] + leucine [cytosol] + Na+ [cytosol]
   Genes: SLC7A6

416. HMR_5965
   histidine [extracellular] + proline [cytosol] → histidine [cytosol] + proline [extracellular]
   Genes: SLC7A6

417. HMR_5880
   histidine [cytosol] + Na+ [extracellular] + proline [extracellular] → histidine [extracellular] + Na+ [cytosol] + proline [cytosol]
   Genes: SLC7A6

418. HMR_5967
   histidine [extracellular] + valine [cytosol] → histidine [cytosol] + valine [extracellular]
   Genes: SLC7A6

419. HMR_5890
   histidine [cytosol] + Na+ [extracellular] + valine [extracellular] → histidine [extracellular] + Na+ [cytosol] + valine [cytosol]
   Genes: SLC7A6

420. HMR_5968
   histidine [extracellular] + threonine [cytosol] → histidine [cytosol] + threonine [extracellular]
   Genes: SLC7A6

421. HMR_5895
   histidine [cytosol] + Na+ [extracellular] + threonine [extracellular] → histidine [extracellular] + Na+ [cytosol] + threonine [cytosol]
   Genes: SLC7A6

422. HMR_5969
   histidine [extracellular] + homoserine [cytosol] → histidine [cytosol] + homoserine [extracellular]
   Genes: SLC7A6

423. HMR_5900
   histidine [cytosol] + homoserine [extracellular] + Na+ [extracellular] → histidine [extracellular] + homoserine [cytosol] + Na+ [cytosol]
   Genes: SLC7A6

424. HMR_5970
   histidine [extracellular] + isoleucine [cytosol] → histidine [cytosol] + isoleucine [extracellular]
   Genes: SLC7A6

425. HMR_5905
   histidine [cytosol] + isoleucine [extracellular] + Na+ [extracellular] → histidine [extracellular] + isoleucine [cytosol] + Na+ [cytosol]
   Genes: SLC7A6

426. HMR_6384
   H+ [cytosol] + histidine [extracellular] + Na+ [extracellular] → H+ [extracellular] + histidine [cytosol] + Na+ [cytosol]
   Genes: ENSG00000087916 or SLC38A2

427. HMR 9593
   chloride [extracellular] + histidine [extracellular] + 2 Na+ [extracellular] → chloride [cytosol] + histidine [cytosol] + 2 Na+ [cytosol]
   Genes: ENSG00000087916 or SLC6A9

428. HMR_5511
   isoleucine [cytosol] + serine [extracellular] ⇌ isoleucine [extracellular] + serine [cytosol]
   Genes: SLC7A5

429. HMR_5522
   isoleucine [cytosol] + methionine [extracellular] ⇌ isoleucine [extracellular] + methionine [cytosol]
   Genes: SLC7A5

430. HMR_5532
   isoleucine [cytosol] + tryptophan [extracellular] ⇌ isoleucine [extracellular] + tryptophan [cytosol]
   Genes: SLC7A5

431. HMR_5541
   isoleucine [cytosol] + phenylalanine [extracellular] ⇌ isoleucine [extracellular] + phenylalanine [cytosol]
   Genes: SLC7A5

432. HMR_5549
   isoleucine [cytosol] + tyrosine [extracellular] ⇌ isoleucine [extracellular] + tyrosine [cytosol]
   Genes: SLC7A5

433. HMR_5562
   isoleucine [cytosol] + leucine [extracellular] ⇌ isoleucine [extracellular] + leucine [cytosol]
   Genes: SLC7A5

434. HMR_5567
   isoleucine [cytosol] + proline [extracellular] ⇌ isoleucine [extracellular] + proline [cytosol]
   Genes: SLC7A5

435. HMR_5574
   isoleucine [cytosol] + valine [extracellular] ⇌ isoleucine [extracellular] + valine [cytosol]
   Genes: SLC7A5

436. HMR_5576
   isoleucine [cytosol] + threonine [extracellular] ⇌ isoleucine [extracellular] + threonine [cytosol]
   Genes: SLC7A5

437. HMR_5577
   homoserine [cytosol] + isoleucine [extracellular] ⇌ homoserine [extracellular] + isoleucine [cytosol]
   Genes: SLC7A5

438. HMR_5510
   homoserine [cytosol] + serine [extracellular] ⇌ homoserine [extracellular] + serine [cytosol]
   Genes: SLC7A5

439. HMR_5521
   homoserine [cytosol] + methionine [extracellular] ⇌ homoserine [extracellular] + methionine [cytosol]
   Genes: SLC7A5

Subsystem: Transport, extracellular